Pathway: Homologous recombination - Neisseria meningitidis MC58 (serogroup B)
KEGG pathway nme03440
Organism: Neisseria meningitidis MC58 (serogroup B) (Prokaryotes > Bacteria > Betaproteobacteria > Neisseria)
Genes are placed on KEGG's reference pathway by orthology. The organism may not use every step.
Class: Genetic Information Processing > Replication and repair

Homologous recombination (HR) is essential for the accurate repair of DNA double-strand breaks (DSBs), potentially lethal lesions. HR takes place in the late S-G2 phase of the cell cycle and involves the generation of a single-stranded region of DNA, followed by strand invasion, formation of a Holliday junction, DNA synthesis using the intact strand as a template, branch migration and resolution. It is investigated that RecA/Rad51 family proteins play a central role. The breast cancer susceptibility protein Brca2 and the RecQ helicase BLM (Bloom syndrome mutated) are tumor suppressors that maintain genome integrity, at least in part, through HR.

## Genes
* recJ (NMB0842): single-stranded-DNA-specific exonuclease RecJ [K07462; EC 3.1.-.-]
* ssb (NMB1460): single-strand binding protein [K03111]
* recO (NMB0447): DNA repair protein RecO [K03584]
* recR (NMB1237): recombination protein RecR [K06187]
* recA (NMB1445): recA protein [K03553]
* polA (NMB1982): DNA polymerase I [K02335; EC 2.7.7.7]
* ruvA (NMB0265): Holliday junction DNA helicase RuvA [K03550]
* ruvB (NMB1243): Holliday junction DNA helicase RuvB [K03551; EC 5.6.2.4]
* ruvC (NMB1419): crossover junction endodeoxyribonuclease RuvC [K01159; EC 3.1.21.10]
* recG (NMB1788): ATP-dependent DNA helicase RecG [K03655; EC 5.6.2.4]
* recB (NMB0785): exodeoxyribonuclease V 135 KD polypeptide [K03582; EC 3.1.11.5]
* recC (NMB1720): exodeoxyribonuclease V 125 kD polypeptide [K03583; EC 3.1.11.5]
* recD (NMB1233): exodeoxyribonuclease V, alpha subunit [K03581; EC 3.1.11.5]
* dnaE (NMB1827): DNA polymerase III, alpha subunit [K02337; EC 2.7.7.7]
* dnaN (NMB1902): DNA polymerase III, beta subunit [K02338; EC 2.7.7.7]
* dnaX (NMB1443): DNA polymerase III, subunits gamma and tau [K02343; EC 2.7.7.7]
* holA (NMB0708): DNA polymerase III, delta subunit [K02340; EC 2.7.7.7]
* NMB0769: putative DNA polymerase III, delta prime subunit [K02341; EC 2.7.7.7]
* dnaQ-1 (NMB1451): DNA polymerase III, epsilon subunit [K02342; EC 2.7.7.7]
* dnaQ-2 (NMB1514): DNA polymerase III, epsilon subunit [K02342; EC 2.7.7.7]
* NMB1568: putative DNA polymerase holoenzyme chi subunit [K02339; EC 2.7.7.7]
* priA (NMB0551): primosomal protein n` [K04066; EC 5.6.2.4]
* NMB1322: putative primosomal replication protein n [K02686]
